A KEGG organism pathway
Organism: Halorussus gelatinilyticus (Prokaryotes > Archaea > Methanobacteriota > Halorussus)
The steps and any description are KEGG's general ones. This genome's genes are matched to them by orthology.

Reaction sequence 1:
1. 3-Methyl-2-oxobutanoic acid => 2-Dehydropantoate. 5,10-Methylenetetrahydrofolate + 3-Methyl-2-oxobutanoic acid + H2O <=> Tetrahydrofolate + 2-Dehydropantoate (R01226, EC 2.1.2.11). Catalysed by 3-methyl-2-oxobutanoate hydroxymethyltransferase: panB (M0R88_00440).
2. 2-Dehydropantoate => (R)-Pantoate. (R)-Pantoate + NADP+ <=> 2-Dehydropantoate + NADPH + H+ (R02472, EC 1.1.1.169). Catalysed by 2-dehydropantoate 2-reductase: M0R88_06610.
3. (R)-Pantoate => (R)-4-Phosphopantoate. ATP + (R)-Pantoate <=> ADP + (R)-4-Phosphopantoate (R09378, EC 2.7.1.169). Catalysed by pantoate kinase: M0R88_10985, M0R88_11710.
4. (R)-4-Phosphopantoate => D-4'-Phosphopantothenate. ATP + (R)-4-Phosphopantoate + beta-Alanine <=> AMP + Diphosphate + D-4'-Phosphopantothenate (R09379, EC 6.3.2.36). Catalysed by 4-phosphopantoate---beta-alanine ligase: M0R88_10990.
5. D-4'-Phosphopantothenate => (R)-4'-Phosphopantothenoyl-L-cysteine. CTP + D-4'-Phosphopantothenate + L-Cysteine <=> CMP + Diphosphate + (R)-4'-Phosphopantothenoyl-L-cysteine (R04231, EC 6.3.2.5). Catalysed by phosphopantothenoylcysteine decarboxylase / phosphopantothenate---cysteine ligase: coaBC (M0R88_12125).
6. (R)-4'-Phosphopantothenoyl-L-cysteine => Pantetheine 4'-phosphate. (R)-4'-Phosphopantothenoyl-L-cysteine <=> Pantetheine 4'-phosphate + CO2 (R03269, EC 4.1.1.36). Catalysed by phosphopantothenoylcysteine decarboxylase / phosphopantothenate---cysteine ligase: coaBC.
7. Pantetheine 4'-phosphate => Dephospho-CoA. ATP + Pantetheine 4'-phosphate <=> Diphosphate + Dephospho-CoA (R03035, EC 2.7.7.3). Catalysed by pantetheine-phosphate adenylyltransferase: M0R88_17345.
8. Dephospho-CoA => CoA. GTP + Dephospho-CoA <=> GDP + CoA (R12608, EC 2.7.1.237). Catalysed by GTP-dependent dephospho-CoA kinase: M0R88_04355.

Reaction sequence 2:
1. L-Glutamine => Carbamoyl phosphate. 2 ATP + L-Glutamine + HCO3- + H2O <=> 2 ADP + Orthophosphate + L-Glutamate + Carbamoyl phosphate (R00575, EC 6.3.5.5). Catalysed by carbamoyl-phosphate synthase large subunit: carB (M0R88_03460); carbamoyl-phosphate synthase small subunit: carA (M0R88_03145).
2. Carbamoyl phosphate => N-Carbamoyl-L-aspartate. Carbamoyl phosphate + L-Aspartate <=> Orthophosphate + N-Carbamoyl-L-aspartate (R01397, EC 2.1.3.2). Catalysed by aspartate carbamoyltransferase catalytic subunit: pyrB (M0R88_17555); aspartate carbamoyltransferase regulatory subunit: pyrI (M0R88_17550).
3. N-Carbamoyl-L-aspartate => (S)-Dihydroorotate. (S)-Dihydroorotate + H2O <=> N-Carbamoyl-L-aspartate (R01993, EC 3.5.2.3). Catalysed by dihydroorotase: M0R88_08595.
4. (S)-Dihydroorotate => Orotate. (S)-Dihydroorotate + Quinone <=> Orotate + Hydroquinone (R01868, EC 1.3.5.2). Catalysed by dihydroorotate dehydrogenase: M0R88_06825.
5. Orotate + 5-Phospho-alpha-D-ribose 1-diphosphate => Orotidine 5'-phosphate. Orotidine 5'-phosphate + Diphosphate <=> Orotate + 5-Phospho-alpha-D-ribose 1-diphosphate (R01870, EC 2.4.2.10). Catalysed by orotate phosphoribosyltransferase: pyrE (M0R88_07185).
6. Orotidine 5'-phosphate => UMP. Orotidine 5'-phosphate <=> UMP + CO2 (R00965, EC 4.1.1.23). Catalysed by orotidine-5'-phosphate decarboxylase: pyrF (M0R88_02550), pyrF (M0R88_11720).

Reaction sequence 3:
1. 5-Amino-6-(1-D-ribitylamino)uracil => 5-Amino-5-(4-hydroxybenzyl)-6-(D-ribitylimino)-5,6-dihydrouracil. 5-Amino-6-(1-D-ribitylamino)uracil + L-Tyrosine + S-Adenosyl-L-methionine <=> 5-Amino-5-(4-hydroxybenzyl)-6-(D-ribitylimino)-5,6-dihydrouracil + Iminoglycine + L-Methionine + 5'-Deoxyadenosine (R12161, EC 2.5.1.147). Catalysed by 5-amino-6-(D-ribitylamino)uracil---L-tyrosine 4-hydroxyphenyl transferase: cofH (M0R88_03780).
2. 5-Amino-5-(4-hydroxybenzyl)-6-(D-ribitylimino)-5,6-dihydrouracil => 7,8-Didemethyl-8-hydroxy-5-deazariboflavin. 5-Amino-5-(4-hydroxybenzyl)-6-(D-ribitylimino)-5,6-dihydrouracil + S-Adenosyl-L-methionine <=> 7,8-Didemethyl-8-hydroxy-5-deazariboflavin + Ammonia + L-Methionine + 5'-Deoxyadenosine (R12162, EC 4.3.1.32). Catalysed by 7,8-didemethyl-8-hydroxy-5-deazariboflavin synthase: cofG (M0R88_03790).
3. New starting compound: (2S)-2-Phospholactate => (2S)-Lactyl-2-diphospho-5'-guanosine. (2S)-2-Phospholactate + GTP <=> (2S)-Lactyl-2-diphospho-5'-guanosine + Diphosphate (R09397, EC 2.7.7.68). Catalysed by 2-phospho-L-lactate/phosphoenolpyruvate guanylyltransferase: cofC (M0R88_03795).
4. (2S)-Lactyl-2-diphospho-5'-guanosine + 7,8-Didemethyl-8-hydroxy-5-deazariboflavin => Coenzyme F420-0. 7,8-Didemethyl-8-hydroxy-5-deazariboflavin + (2S)-Lactyl-2-diphospho-5'-guanosine <=> Coenzyme F420-0 + GMP (R09398, EC 2.7.8.28). Catalysed by LPPG:FO 2-phospho-L-lactate transferase: cofD (M0R88_00425).
5. Coenzyme F420-0 => Coenzyme F420-1. Coenzyme F420-0 + GTP + L-Glutamate <=> Coenzyme F420-1 + GDP + Orthophosphate (R09399, EC 6.3.2.31). Catalysed by coenzyme F420-0:L-glutamate ligase / coenzyme F420-1:gamma-L-glutamate ligase: M0R88_08900.
6. Coenzyme F420-1 => Coenzyme F420. Coenzyme F420-1 + GTP + L-Glutamate <=> Coenzyme F420 + GDP + Orthophosphate (R09400, EC 6.3.2.34). Catalysed by coenzyme F420-0:L-glutamate ligase / coenzyme F420-1:gamma-L-glutamate ligase: M0R88_08900.

Reaction sequence 4:
1. UMP <=> UDP. ATP + UMP <=> ADP + UDP (R00158, EC 2.7.4.22). Catalysed by uridylate kinase: pyrH (M0R88_04410).
2. UDP <=> UTP. ATP + UDP <=> ADP + UTP (R00156, EC 2.7.4.6). Catalysed by nucleoside-diphosphate kinase: ndk (M0R88_16395).
3. UTP => CTP. ATP + UTP + Ammonia <=> ADP + Orthophosphate + CTP (R00571, EC 6.3.4.2). Catalysed by CTP synthase: M0R88_03405. Alternatively: ATP + UTP + L-Glutamine + H2O <=> ADP + Orthophosphate + CTP + L-Glutamate (R00573, EC 6.3.4.2). Catalysed by CTP synthase: M0R88_03405.
4. CTP <=> CDP. ATP + CDP <=> ADP + CTP (R00570, EC 2.7.4.6). Catalysed by nucleoside-diphosphate kinase: ndk.

Reaction sequence 5:
1. GTP => (8S)-3',8-Cyclo-7,8-dihydroguanosine 5'-triphosphate. GTP + S-Adenosyl-L-methionine + Reduced acceptor <=> (8S)-3',8-Cyclo-7,8-dihydroguanosine 5'-triphosphate + 5'-Deoxyadenosine + L-Methionine + Acceptor (R09394, EC 4.1.99.22). Catalysed by GTP 3',8-cyclase: moaA (M0R88_13540).
2. (8S)-3',8-Cyclo-7,8-dihydroguanosine 5'-triphosphate => Precursor Z. (8S)-3',8-Cyclo-7,8-dihydroguanosine 5'-triphosphate + H2O <=> Precursor Z + Diphosphate (R11372, EC 4.6.1.17). Catalysed by cyclic pyranopterin monophosphate synthase: moaC (M0R88_00185).
3. Precursor Z => Molybdopterin. Precursor Z + 2 Thiocarboxy-[sulfur-carrier protein] <=> Molybdopterin + 2 Sulfur-carrier protein (R09395, EC 2.8.1.12). Catalysed by molybdopterin synthase catalytic subunit: M0R88_04415.
4. Molybdopterin => Adenylated molybdopterin. ATP + Molybdopterin <=> Diphosphate + Adenylated molybdopterin (R09726, EC 2.7.7.75). Catalysed by molybdopterin adenylyltransferase: M0R88_03450.
5. Adenylated molybdopterin => Molybdoenzyme molybdenum cofactor. Adenylated molybdopterin + Molybdate <=> Molybdoenzyme molybdenum cofactor + AMP + H2O (R09735, EC 2.10.1.1). Catalysed by molybdopterin molybdotransferase: M0R88_02005, M0R88_02010.

Reaction sequence 6:
1. IMP => N6-(1,2-Dicarboxyethyl)-AMP. GTP + IMP + L-Aspartate <=> GDP + Orthophosphate + N6-(1,2-Dicarboxyethyl)-AMP (R01135, EC 6.3.4.4). Catalysed by adenylosuccinate synthase: M0R88_15275.
2. N6-(1,2-Dicarboxyethyl)-AMP => AMP. N6-(1,2-Dicarboxyethyl)-AMP <=> Fumarate + AMP (R01083, EC 4.3.2.2). Catalysed by adenylosuccinate lyase: purB (M0R88_12220).
3. AMP => ADP. ATP + AMP <=> 2 ADP (R00127, EC 2.7.4.3). Catalysed by adenylate kinase: M0R88_02605; adenylate kinase: M0R88_16285.
4. ADP => ATP. ATP + NDP <=> ADP + Nucleoside triphosphate (R00331, EC 2.7.4.6). Catalysed by nucleoside-diphosphate kinase: ndk.

Reaction sequence 7 (genes listed for only part of it):
1. L-Glutamate => L-Glutamyl-tRNA(Glu). tRNA(Glu) + L-Glutamate + ATP <=> L-Glutamyl-tRNA(Glu) + Diphosphate + AMP (R05578, EC 6.1.1.17). Catalysed by glutamyl-tRNA synthetase: M0R88_16345.
2. L-Glutamyl-tRNA(Glu) => (S)-4-Amino-5-oxopentanoate. L-Glutamyl-tRNA(Glu) + NADPH + H+ <=> (S)-4-Amino-5-oxopentanoate + tRNA(Glu) + NADP+ (R04109, EC 1.2.1.70). Catalysed by glutamyl-tRNA reductase: hemA (M0R88_02030).
3. (S)-4-Amino-5-oxopentanoate => 5-Aminolevulinate. 5-Aminolevulinate <=> (S)-4-Amino-5-oxopentanoate (R02272, EC 5.4.3.8). Catalysed by glutamate-1-semialdehyde 2,1-aminomutase: M0R88_06540.
4. 5-Aminolevulinate => Porphobilinogen. 2 5-Aminolevulinate <=> Porphobilinogen + 2 H2O (R00036, EC 4.2.1.24). Catalysed by porphobilinogen synthase: hemB (M0R88_06510).
5. Porphobilinogen => Hydroxymethylbilane. 4 Porphobilinogen + H2O <=> Hydroxymethylbilane + 4 Ammonia (R00084, EC 2.5.1.61). Catalysed by hydroxymethylbilane synthase: hemC (M0R88_06555).
6. Hydroxymethylbilane => Uroporphyrinogen III. Hydroxymethylbilane <=> Uroporphyrinogen III + H2O (R03165, EC 4.2.1.75). Catalysed by uroporphyrinogen-III synthase: M0R88_06560.
7. Uroporphyrinogen III => Coproporphyrinogen III. Reaction R03197. No gene is listed for this step.
8. Coproporphyrinogen III => Protoporphyrinogen IX. Reaction R03220 or R06895. No gene is listed for this step.
9. Protoporphyrinogen IX => Protoporphyrin. Protoporphyrinogen IX + 3 Oxygen <=> Protoporphyrin + 3 Hydrogen peroxide (R03222, EC 1.3.3.4). Catalysed by protoporphyrinogen/coproporphyrinogen III oxidase: hemG (M0R88_04780).
10. Protoporphyrin => Heme. Reaction R00310. No gene is listed for this step.

Reaction sequence 8 (genes listed for only part of it):
1. L-Glutamyl-tRNA(Glu) => (S)-4-Amino-5-oxopentanoate. Reaction R04109 (hemA), as in step 2 of reaction sequence 7.
2. (S)-4-Amino-5-oxopentanoate => 5-Aminolevulinate. Reaction R02272 (M0R88_06540), as in step 3 of reaction sequence 7.
3. 5-Aminolevulinate => Porphobilinogen. Reaction R00036 (hemB), as in step 4 of reaction sequence 7.
4. Porphobilinogen => Hydroxymethylbilane. Reaction R00084 (hemC), as in step 5 of reaction sequence 7.
5. Hydroxymethylbilane => Uroporphyrinogen III. Reaction R03165 (M0R88_06560), as in step 6 of reaction sequence 7.
6. Uroporphyrinogen III => Coproporphyrinogen III. Reaction R03197. No gene is listed for this step.
7. Coproporphyrinogen III => Coproporphyrin III. Coproporphyrinogen III + 3 Oxygen <=> Coproporphyrin III + 3 Hydrogen peroxide (R04178, EC 1.3.3.15). Catalysed by protoporphyrinogen/coproporphyrinogen III oxidase: hemG.
8. Coproporphyrin III => Fe-coproporphyrin III. Reaction R11329. No gene is listed for this step.
9. Fe-coproporphyrin III => Heme. Fe-coproporphyrin III + 2 Hydrogen peroxide <=> Heme + 2 CO2 + 4 H2O (R11522, EC 1.3.98.5). Catalysed by hydrogen peroxide-dependent heme synthase: M0R88_04385.

Reaction sequence 9 (genes listed for only part of it):
1. Chorismate <=> Isochorismate (R01717, EC 5.4.4.2). Catalysed by menaquinone-specific isochorismate synthase: M0R88_15240.
2. Isochorismate => 2-Succinyl-5-enolpyruvyl-6-hydroxy-3-cyclohexene-1-carboxylate. Isochorismate + 2-Oxoglutarate <=> 2-Succinyl-5-enolpyruvyl-6-hydroxy-3-cyclohexene-1-carboxylate + CO2 (R08165, EC 2.2.1.9). Catalysed by 2-succinyl-5-enolpyruvyl-6-hydroxy-3-cyclohexene-1-carboxylate synthase: menD (M0R88_15235).
3. 2-Succinyl-5-enolpyruvyl-6-hydroxy-3-cyclohexene-1-carboxylate => (1R,6R)-6-Hydroxy-2-succinylcyclohexa-2,4-diene-1-carboxylate. Reaction R08166. No gene is listed for this step.
4. (1R,6R)-6-Hydroxy-2-succinylcyclohexa-2,4-diene-1-carboxylate => 2-Succinylbenzoate. 2-Succinylbenzoate + H2O <=> (1R,6R)-6-Hydroxy-2-succinylcyclohexa-2,4-diene-1-carboxylate (R04031, EC 4.2.1.113). Catalysed by o-succinylbenzoate synthase: menC (M0R88_15195).
5. 2-Succinylbenzoate => 2-Succinylbenzoyl-CoA. ATP + 2-Succinylbenzoate + CoA <=> AMP + Diphosphate + 2-Succinylbenzoyl-CoA (R04030, EC 6.2.1.26). Catalysed by o-succinylbenzoate---CoA ligase: menE (M0R88_15190).
6. 2-Succinylbenzoyl-CoA => 1,4-Dihydroxy-2-naphthoyl-CoA. 2-Succinylbenzoyl-CoA <=> 1,4-Dihydroxy-2-naphthoyl-CoA + H2O (R07263, EC 4.1.3.36). Catalysed by naphthoate synthase: M0R88_15220.
7. 1,4-Dihydroxy-2-naphthoyl-CoA => 1,4-Dihydroxy-2-naphthoate. Reaction R07262. No gene is listed for this step.
8. 1,4-Dihydroxy-2-naphthoate + all-trans-Polyprenyl diphosphate => Demethylmenaquinol. all-trans-Polyprenyl diphosphate + 1,4-Dihydroxy-2-naphthoate <=> Demethylmenaquinol + Diphosphate + CO2 (R10757, EC 2.5.1.74). Catalysed by 1,4-dihydroxy-2-naphthoate polyprenyltransferase: M0R88_15200.
9. Demethylmenaquinol => Menaquinol. Reaction R09736. No gene is listed for this step.

Reaction sequence 10 (genes listed for only part of it):
1. GTP => 2,5-Diamino-6-(5-phospho-D-ribosylamino)pyrimidin-4(3H)-one. Reaction R00425. No gene is listed for this step.
2. 2,5-Diamino-6-(5-phospho-D-ribosylamino)pyrimidin-4(3H)-one => 2,5-Diamino-6-(5-phospho-D-ribitylamino)pyrimidin-4(3H)-one. 2,5-Diamino-6-(5-phospho-D-ribosylamino)pyrimidin-4(3H)-one + NADH + H+ <=> 2,5-Diamino-6-(5-phospho-D-ribitylamino)pyrimidin-4(3H)-one + NAD+ (R09375, EC 1.1.1.302). Catalysed by 2,5-diamino-6-(ribosylamino)-4(3H)-pyrimidinone 5'-phosphate reductase: M0R88_00085. Alternatively: 2,5-Diamino-6-(5-phospho-D-ribosylamino)pyrimidin-4(3H)-one + NADPH + H+ <=> 2,5-Diamino-6-(5-phospho-D-ribitylamino)pyrimidin-4(3H)-one + NADP+ (R09376, EC 1.1.1.302). Catalysed by 2,5-diamino-6-(ribosylamino)-4(3H)-pyrimidinone 5'-phosphate reductase: M0R88_00085.
3. 2,5-Diamino-6-(5-phospho-D-ribitylamino)pyrimidin-4(3H)-one => 5-Amino-6-(5'-phospho-D-ribitylamino)uracil. Reaction R09377. No gene is listed for this step.
4. 5-Amino-6-(5'-phospho-D-ribitylamino)uracil => 5-Amino-6-(1-D-ribitylamino)uracil. Reaction R07280. No gene is listed for this step.
5. New starting compound: D-Ribulose 5-phosphate => L-3,4-Dihydroxybutan-2-one 4-phosphate. D-Ribulose 5-phosphate <=> L-3,4-Dihydroxybutan-2-one 4-phosphate + Formate (R07281, EC 4.1.99.12). Catalysed by 3,4-dihydroxy 2-butanone 4-phosphate synthase: ribB (M0R88_07220).
6. 5-Amino-6-(1-D-ribitylamino)uracil + L-3,4-Dihydroxybutan-2-one 4-phosphate => 6,7-Dimethyl-8-(D-ribityl)lumazine. 5-Amino-6-(1-D-ribitylamino)uracil + L-3,4-Dihydroxybutan-2-one 4-phosphate <=> 6,7-Dimethyl-8-(D-ribityl)lumazine + 2 H2O + Orthophosphate (R04457, EC 2.5.1.78). Catalysed by 6,7-dimethyl-8-ribityllumazine synthase: ribH (M0R88_13805).
7. 6,7-Dimethyl-8-(D-ribityl)lumazine => Riboflavin. 2 6,7-Dimethyl-8-(D-ribityl)lumazine <=> Riboflavin + 5-Amino-6-(1-D-ribitylamino)uracil (R00066, EC 2.5.1.9). Catalysed by riboflavin synthase: M0R88_09720.
8. Riboflavin => FMN. Reaction R00549. No gene is listed for this step.
9. FMN => FAD. Reaction R00161. No gene is listed for this step.

Reaction sequence 11 (genes listed for only part of it):
1. L-Aspartate => Iminoaspartate. L-Aspartate + Oxygen <=> Iminoaspartate + Hydrogen peroxide (R00481, EC 1.4.3.16). Catalysed by L-aspartate oxidase: M0R88_02490.
2. Iminoaspartate => Quinolinate. Quinolinate + 2 H2O + Orthophosphate <=> Iminoaspartate + Glycerone phosphate (R04292, EC 2.5.1.72). Catalysed by quinolinate synthase: nadA (M0R88_02485).
3. Quinolinate => Nicotinate D-ribonucleotide. Nicotinate D-ribonucleotide + Diphosphate + CO2 <=> Quinolinate + 5-Phospho-alpha-D-ribose 1-diphosphate (R03348, EC 2.4.2.19). Catalysed by nicotinate-nucleotide pyrophosphorylase (carboxylating): nadC (M0R88_02495).
4. Nicotinate D-ribonucleotide => Deamino-NAD+. Reaction R03005. No gene is listed for this step.
5. Deamino-NAD+ => NAD+. ATP + Deamino-NAD+ + Ammonia <=> AMP + Diphosphate + NAD+ (R00189, EC 6.3.1.5). Catalysed by NAD+ synthase: M0R88_04545.

Reaction sequence 12 (genes listed for only part of it):
1. L-Valine <=> 3-Methyl-2-oxobutanoic acid. L-Valine + 2-Oxoglutarate <=> 3-Methyl-2-oxobutanoic acid + L-Glutamate (R01214, EC 2.6.1.42). Catalysed by branched-chain amino acid aminotransferase: M0R88_07215, M0R88_11285.
2. 3-Methyl-2-oxobutanoic acid => 2-Dehydropantoate. Reaction R01226 (panB), as in step 1 of reaction sequence 1.
3. 2-Dehydropantoate => (R)-Pantoate. Reaction R02472 (M0R88_06610), as in step 2 of reaction sequence 1.
4. New starting compound: L-Aspartate => beta-Alanine. L-Aspartate <=> beta-Alanine + CO2 (R00489, EC 4.1.1.11). Catalysed by tyrosine decarboxylase / aspartate 1-decarboxylase: mfnA (M0R88_11500).
5. (R)-Pantoate + beta-Alanine => Pantothenate. Reaction R02473. No gene is listed for this step.

Reaction sequence 13 (genes listed for only part of it):
1. Glycine + NAD+ => ADP-5-ethyl-4-methylthiazole-2-carboxylate. NAD+ + Glycine + Hydrogen sulfide <=> Nicotinamide + ADP-5-ethyl-4-methylthiazole-2-carboxylate + 3 H2O (R12026, EC 2.4.2.59). Catalysed by sulfide-dependent adenosine diphosphate thiazole synthase: M0R88_11005.
2. ADP-5-ethyl-4-methylthiazole-2-carboxylate => 2-(2-Carboxy-4-methylthiazol-5-yl)ethyl phosphate. Reaction R10711. No gene is listed for this step.
3. New starting compound: Aminoimidazole ribotide => 4-Amino-2-methyl-5-(phosphooxymethyl)pyrimidine. Reaction R03472. No gene is listed for this step.
4. 4-Amino-2-methyl-5-(phosphooxymethyl)pyrimidine => 4-Amino-5-hydroxymethyl-2-methylpyrimidine diphosphate. ATP + 4-Amino-2-methyl-5-(phosphooxymethyl)pyrimidine <=> ADP + 4-Amino-5-hydroxymethyl-2-methylpyrimidine diphosphate (R04509, EC 2.7.4.7). Catalysed by hydroxymethylpyrimidine kinase / phosphomethylpyrimidine kinase / thiamine-phosphate diphosphorylase: thiD (M0R88_08720).
5. 4-Amino-5-hydroxymethyl-2-methylpyrimidine diphosphate + 2-(2-Carboxy-4-methylthiazol-5-yl)ethyl phosphate => Thiamin monophosphate. 4-Amino-5-hydroxymethyl-2-methylpyrimidine diphosphate + 2-(2-Carboxy-4-methylthiazol-5-yl)ethyl phosphate <=> Thiamin monophosphate + Diphosphate + CO2 (R10712, EC 2.5.1.3). Catalysed by hydroxymethylpyrimidine kinase / phosphomethylpyrimidine kinase / thiamine-phosphate diphosphorylase: thiD.
6. Thiamin monophosphate => Thiamin diphosphate. ATP + Thiamin monophosphate <=> ADP + Thiamin diphosphate (R00617, EC 2.7.4.16). Catalysed by thiamine-monophosphate kinase: thiL (M0R88_04560).

Reaction sequence 14 (genes listed for only part of it):
1. Tetrahydrofolate => 5,10-Methylenetetrahydrofolate. 5,10-Methylenetetrahydrofolate + Glycine + H2O <=> Tetrahydrofolate + L-Serine (R00945, EC 2.1.2.1). Catalysed by glycine hydroxymethyltransferase: M0R88_00555.
2. 5,10-Methylenetetrahydrofolate <=> 5,10-Methenyltetrahydrofolate. 5,10-Methylenetetrahydrofolate + NADP+ <=> 5,10-Methenyltetrahydrofolate + NADPH (R01220, EC 1.5.1.5). Catalysed by methylenetetrahydrofolate dehydrogenase (NADP+) / methenyltetrahydrofolate cyclohydrolase: M0R88_00550.
3. 5,10-Methenyltetrahydrofolate <=> 10-Formyltetrahydrofolate. 5,10-Methenyltetrahydrofolate + H2O <=> 10-Formyltetrahydrofolate + H+ (R01655, EC 3.5.4.9). Catalysed by methylenetetrahydrofolate dehydrogenase (NADP+) / methenyltetrahydrofolate cyclohydrolase: M0R88_00550.
4. 10-Formyltetrahydrofolate => Tetrahydrofolate. Reaction R00943. No gene is listed for this step.

Reaction sequence 15 (genes listed for only part of it):
1. Octanoyl-[acp] => [Lipoyl-carrier protein E2]-N6-octanoyl-L-lysine. Reaction R12427. No gene is listed for this step.
2. [Lipoyl-carrier protein E2]-N6-octanoyl-L-lysine => Enzyme N6-(dihydrolipoyl)lysine. [Lipoyl-carrier protein E2]-N6-octanoyl-L-lysine + [Fe-S] cluster scaffold protein carrying a [4Fe-4S]2+ cluster + 2 S-Adenosyl-L-methionine + 2 Reduced [2Fe-2S] ferredoxin + 8 H+ <=> Enzyme N6-(dihydrolipoyl)lysine + [Fe-S] cluster scaffold protein + 2 Hydrogen sulfide + 4 Fe2+ + 2 L-Methionine + 2 5'-Deoxyadenosine + 2 Oxidized [2Fe-2S] ferredoxin (R12423, EC 2.8.1.8). Catalysed by lipoyl synthase: lipA (M0R88_06945).
3. From the substrate of step 1: Octanoyl-[acp] => [Glycine cleavage system H]-N6-octanoyl-L-lysine. Reaction R12428. No gene is listed for this step.
4. [Glycine cleavage system H]-N6-octanoyl-L-lysine => Dihydrolipoylprotein. [Glycine cleavage system H]-N6-octanoyl-L-lysine + [Fe-S] cluster scaffold protein carrying a [4Fe-4S]2+ cluster + 2 S-Adenosyl-L-methionine + 2 Reduced [2Fe-2S] ferredoxin + 8 H+ <=> Dihydrolipoylprotein + [Fe-S] cluster scaffold protein + 2 Hydrogen sulfide + 4 Fe2+ + 2 L-Methionine + 2 5'-Deoxyadenosine + 2 Oxidized [2Fe-2S] ferredoxin (R12424, EC 2.8.1.8). Catalysed by lipoyl synthase: lipA.

Further reactions:
Uroporphyrinogen III => Precorrin 2. 2 S-Adenosyl-L-methionine + Uroporphyrinogen III <=> 2 S-Adenosyl-L-homocysteine + Precorrin 2 (R03194, EC 2.1.1.107). Catalysed by uroporphyrin-III C-methyltransferase: cobA (M0R88_05785).
3-Ketoglutaryl-[acp] methyl ester => 3-Hydroxyglutaryl-[acp] methyl ester. 3-Ketoglutaryl-[acp] methyl ester + NADPH + H+ <=> 3-Hydroxyglutaryl-[acp] methyl ester + NADP+ (R10116, EC 1.1.1.100). Catalysed by 3-oxoacyl-[acyl-carrier protein] reductase: M0R88_02975, M0R88_07495, M0R88_17510.
3-Ketopimeloyl-[acp] methyl ester => 3-Hydroxypimeloyl-[acp] methyl ester. 3-Ketopimeloyl-[acp] methyl ester + NADPH + H+ <=> 3-Hydroxypimeloyl-[acp] methyl ester + NADP+ (R10120, EC 1.1.1.100). Catalysed by 3-oxoacyl-[acyl-carrier protein] reductase: M0R88_02975, M0R88_07495, M0R88_17510.
Adenylyl-[sulfur-carrier protein] => Thiocarboxy-[sulfur-carrier protein]. [Enzyme]-S-sulfanylcysteine + Adenylyl-[sulfur-carrier protein] + Reduced acceptor <=> AMP + Thiocarboxy-[sulfur-carrier protein] + [Enzyme]-cysteine + Acceptor (R07461, EC 2.8.1.4). Catalysed by tRNA uracil 4-sulfurtransferase: M0R88_17740.
Cob(II)yrinate a,c diamide => Adenosyl cobyrinate a,c diamide. 2 ATP + 2 Cob(II)yrinate a,c diamide + [Reduced NADPH---hemoprotein reductase] <=> 2 Triphosphate + 2 Adenosyl cobyrinate a,c diamide + [Oxidized NADPH---hemoprotein reductase] (R12184, EC 2.5.1.17). Catalysed by cob(I)alamin adenosyltransferase: M0R88_01340.
3-Hydroxy-L-kynurenine => 3-Hydroxyanthranilate. 3-Hydroxy-L-kynurenine + H2O <=> 3-Hydroxyanthranilate + L-Alanine (R02668, EC 3.7.1.3). Catalysed by kynureninase: kynU (M0R88_05850).
6-(Hydroxymethyl)-7,8-dihydropterin => Dihydropteroate. 6-(Hydroxymethyl)-7,8-dihydropterin + 4-Aminobenzoate <=> Dihydropteroate + H2O (R03066, EC 2.5.1.15). Catalysed by dihydropteroate synthase: M0R88_16125.
6-Hydroxymethyl-7,8-dihydropterin diphosphate => Dihydropteroate. 6-Hydroxymethyl-7,8-dihydropterin diphosphate + 4-Aminobenzoate <=> Diphosphate + Dihydropteroate (R03067, EC 2.5.1.15). Catalysed by dihydropteroate synthase: M0R88_16125.
UDP-glucose => UDP-glucuronate. UDP-glucose + H2O + 2 NAD+ <=> UDP-glucuronate + 2 NADH + 2 H+ (R00286, EC 1.1.1.22). Catalysed by UDPglucose 6-dehydrogenase: M0R88_17925.
L-Tyrosine => Tyramine. L-Tyrosine <=> Tyramine + CO2 (R00736, EC 4.1.1.25). Catalysed by tyrosine decarboxylase / aspartate 1-decarboxylase: mfnA.
3-Aminopropanal => beta-Alanine. 3-Aminopropanal + NAD+ + H2O <=> beta-Alanine + NADH + H+ (R00904, EC 1.2.1.3). Catalysed by aldehyde dehydrogenase (NAD+): M0R88_00435, M0R88_07970, M0R88_16980.
Fe-coproporphyrin III => Heme. Fe-coproporphyrin III + 2 S-Adenosyl-L-methionine <=> Heme + 2 CO2 + 2 5'-Deoxyadenosine + 2 L-Methionine (R12002, EC 1.3.98.6). Catalysed by AdoMet-dependent heme synthase: M0R88_04805.
Dihydrolipoylprotein => Enzyme N6-(dihydrolipoyl)lysine. Dihydrolipoylprotein + Lipoyl-carrier protein E2 <=> Glycine cleavage system H + Enzyme N6-(dihydrolipoyl)lysine (R12432, EC 2.3.1.204). Catalysed by lipoyl-[GcvH]:protein N-lipoyltransferase: M0R88_08590.
D-Ribose 5-phosphate + D-Glyceraldehyde 3-phosphate + L-Glutamine => Pyridoxal phosphate. D-Ribose 5-phosphate + D-Glyceraldehyde 3-phosphate + L-Glutamine <=> Pyridoxal phosphate + L-Glutamate + 3 H2O + Orthophosphate (R10089, EC 4.3.3.6). Catalysed by pyridoxal 5'-phosphate synthase pdxS subunit: pdxS (M0R88_02590); pyridoxal 5'-phosphate synthase pdxT subunit: pdxT (M0R88_09875).
Heme => Heme O. Heme + H2O + trans,trans-Farnesyl diphosphate <=> Heme O + Diphosphate (R07411, EC 2.5.1.141). Catalysed by heme o synthase: cyoE (M0R88_13405).
Heme O => Heme A. Heme O + H2O + 2 Acceptor <=> Heme A + 2 Reduced acceptor (R07412, EC 1.17.99.9). Catalysed by heme a synthase: M0R88_01760.
7,8-Dihydroneopterin 3'-triphosphate => 6-Pyruvoyltetrahydropterin. 7,8-Dihydroneopterin 3'-triphosphate <=> 6-Pyruvoyltetrahydropterin + Triphosphate (R04286, EC 4.2.3.12). Catalysed by 6-pyruvoyltetrahydropterin/6-carboxytetrahydropterin synthase: M0R88_10060, M0R88_15370.
4-Methyl-5-(2-phosphooxyethyl)thiazole + 4-Amino-5-hydroxymethyl-2-methylpyrimidine diphosphate => Thiamin monophosphate. 4-Amino-5-hydroxymethyl-2-methylpyrimidine diphosphate + 4-Methyl-5-(2-phosphooxyethyl)thiazole <=> Diphosphate + Thiamin monophosphate (R03223, EC 2.5.1.3). Catalysed by hydroxymethylpyrimidine kinase / phosphomethylpyrimidine kinase / thiamine-phosphate diphosphorylase: thiD.
NAD+ => NADP+. ATP + NAD+ <=> ADP + NADP+ (R00104, EC 2.7.1.23). Catalysed by NAD+ kinase: M0R88_02530, M0R88_13375.
4-Amino-5-hydroxymethyl-2-methylpyrimidine => 4-Amino-2-methyl-5-(phosphooxymethyl)pyrimidine. ATP + 4-Amino-5-hydroxymethyl-2-methylpyrimidine <=> ADP + 4-Amino-2-methyl-5-(phosphooxymethyl)pyrimidine (R03471, EC 2.7.1.49). Catalysed by hydroxymethylpyrimidine kinase / phosphomethylpyrimidine kinase / thiamine-phosphate diphosphorylase: thiD.
Enzyme N6-(dihydrolipoyl)lysine <=> Enzyme N6-(lipoyl)lysine. Enzyme N6-(dihydrolipoyl)lysine + NAD+ <=> Enzyme N6-(lipoyl)lysine + NADH + H+ (R07618, EC 1.8.1.4). Catalysed by dihydrolipoyl dehydrogenase: lpdA (M0R88_06975).
L-Methionine => S-Adenosyl-L-methionine. Orthophosphate + Diphosphate + S-Adenosyl-L-methionine <=> ATP + L-Methionine + H2O (R00177, EC 2.5.1.6). Catalysed by S-adenosylmethionine synthetase: M0R88_17745.
Nicotinate => Nicotinate D-ribonucleotide. Nicotinate D-ribonucleotide + Diphosphate + ADP + Orthophosphate <=> Nicotinate + 5-Phospho-alpha-D-ribose 1-diphosphate + ATP + H2O + H+ (R01724, EC 6.3.4.21). Catalysed by nicotinate phosphoribosyltransferase: M0R88_08565.
Cob(I)alamin => Cobamide coenzyme. ATP + Cob(I)alamin <=> Triphosphate + Cobamide coenzyme (R01492, EC 2.5.1.17). Catalysed by cob(I)alamin adenosyltransferase: M0R88_01340.
Octanoic acid => [Lipoyl-carrier protein E2]-N6-octanoyl-L-lysine. ATP + Octanoic acid + Lipoyl-carrier protein E2 <=> [Lipoyl-carrier protein E2]-N6-octanoyl-L-lysine + AMP + Diphosphate (R12429, EC 6.3.1.20). Catalysed by lipoate---protein ligase: M0R88_09995.

The pathway described above: Biosynthesis of cofactors - Halorussus gelatinilyticus
KEGG pathway haxz01240
Class: Pathway map

Modules complete in this genome:
Adenine ribonucleotide biosynthesis, IMP => ADP,ATP (M00049)
De novo pyrimidine biosynthesis, glutamine (+ PRPP) => UMP (M00051)
Pyrimidine ribonucleotide biosynthesis, UMP => UDP/UTP,CDP/CTP (M00052)
F420 biosynthesis, archaea (M00378)
Molybdenum cofactor biosynthesis, GTP => molybdenum cofactor (M00880)
Coenzyme A biosynthesis, archaea, 2-oxoisovalerate => 4-phosphopantoate => CoA (M00914)
Pyridoxal phosphate biosynthesis, R5P + glyceraldehyde-3P + glutamine => pyridoxal-P (M00916)
